One subsystem of blankName (saracardoso/Metabolic_Models), a genome-scale metabolic model of Homo sapiens: 455 reactions and 65 genes (part 1 of 3).

1. Transport into the Mitochondria (Carnitine)
   ocosatetraenoylcarnitine [cytosol] -> ocosatetraenoylcarnitine [mitochondria]
   Genes: SLC25A20
   MetaNetX MNXR95487 Closed in the default model.

2. Aldehyde Dehydrogenase (Pristanal, NAD)
   H2O + NAD+ + 2(S)-pristanal -> 2 H+ + NADH + pristanic acid  (cytosol)
   Genes: ALDH3A2
   Evidence: PMID 11591435, 8528251
   MetaNetX MNXR95747

3. Fatty-Acid- Coenzyme A Ligase, EC 6.2.1.3
   ATP + CoA + pristanic acid -> AMP + PPi + Pristanoyl Coenzyme A  (cytosol)
   Genes: SLC27A2
   Evidence: PMID 11591435
   MetaNetX MNXR99180 Closed in the default model.

4. Transport into the Mitochondria (Carnitine)
   eicosanoylcarnitine [cytosol] -> eicosanoylcarnitine [mitochondria]
   Genes: SLC25A20
   MetaNetX MNXR95916 Closed in the default model.

5. C160 Transport into the Mitochondria
   L-palmitoylcarnitine [cytosol] -> L-palmitoylcarnitine [mitochondria]
   Genes: SLC25A20
   Evidence: PMID 14598172
   MetaNetX MNXR96385 Closed in the default model.

6. C161 Transport into the Mitochondria, EC 2.3.1.21
   palmitoleoyl-carnitine [cytosol] -> palmitoleoyl-carnitine [mitochondria]
   Genes: SLC25A20
   MetaNetX MNXR96390 Closed in the default model.

7. C180 Transport into the Mitochondria
   stearoylcarnitine [cytosol] -> stearoylcarnitine [mitochondria]
   Genes: SLC25A20
   Evidence: PMID 14598172
   MetaNetX MNXR96394 Closed in the default model.

8. Arachidonic Acid Transport into the Mitochondria
   arachidonyl-carnitine [cytosol] -> arachidonyl-carnitine [mitochondria]
   Genes: SLC25A20
   Evidence: PMID 14598172
   MetaNetX MNXR96401 Closed in the default model.

9. C226 Transport into the Mitochondria
   docosahexaenoylcarnitine [cytosol] -> docosahexaenoylcarnitine [mitochondria]
   Evidence: PMID 14598172
   MetaNetX MNXR96404 Closed in the default model.

10. Transport into the Mitochondria (Carnitine)
   (7Z,10Z,13Z,16Z,19Z)-docosapentaenoylcarnitine [cytosol] -> (7Z,10Z,13Z,16Z,19Z)-docosapentaenoylcarnitine [mitochondria]
   Genes: SLC25A20
   MetaNetX MNXR96772 Closed in the default model.

11. Transport into the Mitochondria (Carnitine), EC 3.5.4.12
   (4Z,7Z,10Z,13Z,16Z)-docosapentaenoylcarnitine [cytosol] -> (4Z,7Z,10Z,13Z,16Z)-docosapentaenoylcarnitine [mitochondria]
   Genes: SLC25A20
   MetaNetX MNXR97197 Closed in the default model.

12. Transport into the Mitochondria (Carnitine)
   eicosatrienoylcarnitine [cytosol] -> eicosatrienoylcarnitine [mitochondria]
   Genes: SLC25A20
   MetaNetX MNXR97503 Closed in the default model.

13. Transport of 2, 6 Dimethylheptanoyl Carnitine, Mitochondrial, EC 2.5.1.1
   2,6-dimethylheptanoyl-carnitine [cytosol] -> 2,6-dimethylheptanoyl-carnitine [mitochondria]
   MetaNetX MNXR97522 Closed in the default model.

14. 4, 8 Dimethylnonanoyl Carnitine Transport, Mitochondrial, EC 2.3.1.21
   4,8-dimethylnonanoylcarnitine [cytosol] -> 4,8-dimethylnonanoylcarnitine [mitochondria]
   Evidence: PMID 9299016, 9819701
   MetaNetX MNXR96433 Closed in the default model.

15. Transport of 8Z,11Z,14Z,17Z-Eicosatetraenoylcarnitine, Mitochondrial
   (8Z,11Z,14Z,17Z)-eicosatetraenoylcarnitine [cytosol] -> (8Z,11Z,14Z,17Z)-eicosatetraenoylcarnitine [mitochondria]
   Genes: SLC25A20
   MetaNetX MNXR97911 Closed in the default model.

16. Fatty-Acid- Coenzyme A Ligase, EC 6.2.1.3
   ATP + CoA + elaidate -> (2E)-octadecenoyl-CoA + AMP + PPi  (cytosol)
   Genes: ACSL1
   Evidence: PMID 15292367
   MetaNetX MNXR99171 Closed in the default model.

17. Carnitine O-Palmitoyltransferase, EC 2.3.1.21
   (2E)-octadecenoyl-CoA + L-carnitine -> (9E)-octadecenoylcarnitine + CoA  (cytosol)
   Genes: CPT1A or CPT1C or CPT1B
   MetaNetX MNXR97913 Closed in the default model.

18. Transport of (9E)-Octadecenoylcarnitine, Mitochondrial, EC 2.3.1.21
   (9E)-octadecenoylcarnitine [cytosol] -> (9E)-octadecenoylcarnitine [mitochondria]
   Genes: SLC25A20
   MetaNetX MNXR97914 Closed in the default model.

19. Carnitine Transferase, EC 2.6.1.1
   (9E)-octadecenoylcarnitine + CoA <-> (2E)-octadecenoyl-CoA + L-carnitine  (mitochondria)
   Genes: CPT2
   MetaNetX MNXR97913

20. Beta Oxidation Fatty Acid, EC 4.2.1.74
   (2E)-octadecenoyl-CoA + 5 CoA + 4 FAD + 5 H2O + 5 NAD+ -> 5 acetyl-CoA + 4 FADH2 + 5 H+ + 5 NADH + octanoyl-CoA  (mitochondria)
   Genes: ACADM or ACADS
   MetaNetX MNXR99315 Closed in the default model.

21. Acetyl Coenzyme A C-Acyltransferase, EC 2.3.1.16
   CoA + 3-Oxo-Cis-8-Tetradecenoyl Coenzyme A <-> acetyl-CoA + Cis-6-Dodecenoyl Coenzyme A  (mitochondria)
   Genes: HADHA or HADHB or ACAA2
   Evidence: PMID 10407780, 7775433

22. Acyl Coenzyme A Oxidase, EC 1.3.3.6
   O2 + Cis-6-Dodecenoyl Coenzyme A -> H2O2 + trans,cis-lauro-2,6-dienoyl-CoA  (mitochondria)
   Genes: ACOX1
   Evidence: PMID 11356164, 7775433

23. Beta Oxidation of Med/Long Chain Fatty Acid, EC 1.3.99.3
   3 CoA + 3 FAD + 3 H2O + 3 NAD+ + octanoyl-CoA -> 4 acetyl-CoA + 3 FADH2 + 3 H+ + 3 NADH  (mitochondria)
   Genes: ACADM or ACADS
   Evidence: PMID 2565344, 3035565
   MetaNetX MNXR99373 Closed in the default model.

24. Trans-Oct-2-Enoyl Coenzyme A Reductase, EC 1.3.1.38
   NADP+ + octanoyl-CoA -> (2E)-octenoyl-CoA + H+ + NADPH  (mitochondria)
   Genes: PECR or MECR
   Evidence: PMID 12654921
   Rhea 44955, 44952 Closed in the default model.

25. Acyl-CoA Oxidase, EC 1.3.3.6
   octanoyl-CoA + ubiquinone -> (2E)-octenoyl-CoA + ubiquinol  (mitochondria)
   Genes: ACOX3 or ACOX1
   Evidence: PMID 17603022, 1774065, 3597357, 6240978, 7876265 Closed in the default model.

26. Fatty Acid Beta Oxidation (C8->C6), Mitochondrial
   CoA + FAD + H2O + NAD+ + octanoyl-CoA -> acetyl-CoA + FADH2 + H+ + hexanoyl-CoA + NADH  (mitochondria)
   Genes: ACADM and ECHS1 and HADH and ACAA2
   Evidence: PMID 20195903, 20490924, 17143551

27. Trans-Hex-2-Enoyl Coenzyme A Reductase, EC 1.3.1.38
   (2E)-hexenoyl-CoA + H+ + NADPH <-> hexanoyl-CoA + NADP+  (mitochondria)
   Genes: PECR or MECR
   Evidence: PMID 12654921
   Rhea 44959, 44956; MetaNetX MNXR95370

28. Acyl-CoA Oxidase, EC 1.3.3.6
   hexanoyl-CoA + ubiquinone -> (2E)-hexenoyl-CoA + ubiquinol  (mitochondria)
   Genes: ACOX3 or ACOX1
   Evidence: PMID 17603022, 1774065, 3597357, 6240978, 7876265 Closed in the default model.

29. Fatty Acid Beta Oxidation (C6:1->C4:0), Mitochondrial
   (2E)-hexenoyl-CoA + CoA + H2O + NAD+ -> acetyl-CoA + butyryl-CoA + H+ + NADH  (mitochondria)
   Genes: ECHS1 and HADH and ACAA2
   Evidence: PMID 20195903, 20490924, 17143551

30. Fatty Acid Beta Oxidation (C4->C2), Mitochondrial
   butyryl-CoA + CoA + FAD + H2O + NAD+ -> 2 acetyl-CoA + FADH2 + H+ + NADH  (mitochondria)
   Genes: ACADS and ECHS1 and HADH and ACAA2
   Evidence: PMID 20195903, 20490924, 17143551
   MetaNetX MNXR99368

31. Fatty Acid Beta Oxidation (C6->C4), Mitochondrial
   CoA + FAD + H2O + hexanoyl-CoA + NAD+ -> acetyl-CoA + butyryl-CoA + FADH2 + H+ + NADH  (mitochondria)
   Genes: ACADM and ECHS1 and HADH and ACAA2
   Evidence: PMID 20195903, 20490924, 17143551

32. Acyl-Coenzyme A Hydrolase, Mitochondrial
   H2O + hexanoyl-CoA -> CoA + H+ + Hexanoate (N-C6:0)  (mitochondria) Closed in the default model.

33. C161 Transport into the Mitochondria, EC 2.3.1.21
   CoA + hexadecenoylcarnitine(9) <-> (2E)-hexadecenoyl-CoA + L-carnitine  (mitochondria)
   Genes: CPT2
   MetaNetX MNXR96388

34. Beta Oxidation Fatty Acid, EC 4.2.1.74
   (2E)-hexadecenoyl-CoA + 4 CoA + 3 FAD + 4 H2O + 4 NAD+ -> 4 acetyl-CoA + 3 FADH2 + 4 H+ + 4 NADH + octanoyl-CoA  (mitochondria)
   Genes: ACADM or ACADS
   MetaNetX MNXR99301 Closed in the default model.

35. Trans-Hexadec-2-Enoyl Coenzyme A Reductase, EC 1.3.1.38
   NADP+ + palmitoyl-CoA <-> (2E)-hexadecenoyl-CoA + H+ + NADPH  (mitochondria)
   Genes: PECR or MECR
   Evidence: PMID 12654921
   MetaNetX MNXR95375

36. Transport of Octadecenoyl Coenzyme A into Mitochondrial Matrix, EC 2.3.1.21
   CoA + octadecenoylcarnitine(5) <-> L-carnitine + oleoyl-CoA  (mitochondria)
   Genes: CPT2
   Evidence: PMID 1528846, 1988962
   MetaNetX MNXR96396

37. Carnitine Transferase
   CoA + Alpha-Linolenyl Carnitine <-> L-carnitine + linolenoyl-CoA  (mitochondria)
   Genes: CPT2
   MetaNetX MNXR101108

38. Carnitine Transferase
   CoA + (9Z,12Z,15Z,18Z,21Z)-tetracosapentaenoylcarnitine <-> L-carnitine + (9Z,12Z,15Z,18Z,21Z)-tetracosapentaenoyl-CoA  (mitochondria)
   Genes: CPT2
   MetaNetX MNXR104785

39. Carnitine Transferase
   CoA + (6Z,9Z,12Z,15Z,18Z)-tetracosapentaenoylcarnitine <-> L-carnitine + (6Z,9Z,12Z,15Z,18Z)-tetracosapentaenoyl-CoA  (mitochondria)
   Genes: CPT2
   MetaNetX MNXR104789

40. Carnitine Transferase, EC 3.6.1.15
   CoA + (9Z,12Z,15Z,18Z)-tetracosatetraenoylcarnitine <-> L-carnitine + (9Z,12Z,15Z,18Z)-tetracosatetraenoyl-CoA  (mitochondria)
   Genes: CPT2
   MetaNetX MNXR104793

41. Active Transport
   L-carnitine [mitochondria] + propanoyl-CoA [cytosol] -> L-carnitine [cytosol] + propanoyl-CoA [mitochondria]
   Evidence: PMID 12133002, 4475632, 5810070
   MetaNetX MNXR105469 Closed in the default model.

42. Carnitine O-Palmitoyltransferase, EC 2.3.1.21
   L-carnitine + (2E)-hexadecenoyl-CoA -> CoA + hexadecenoylcarnitine(9)  (cytosol)
   Genes: CPT1A or CPT1C or CPT1B
   MetaNetX MNXR96388 Closed in the default model.

43. C161 Transport into the Mitochondria, EC 2.3.1.21
   hexadecenoylcarnitine(9) [cytosol] -> hexadecenoylcarnitine(9) [mitochondria]
   Genes: SLC25A20
   MetaNetX MNXR96389 Closed in the default model.

44. Transport of Octadecenoyl Coenzyme A into Mitochondrial Matrix, EC 2.3.1.21
   L-carnitine + oleoyl-CoA <-> CoA + octadecenoylcarnitine(5)  (cytosol)
   Genes: CPT1A or CPT1C or CPT1B
   Evidence: PMID 1988962
   MetaNetX MNXR96396

45. C181 Transport into the Mitochondria, EC 2.3.1.21
   octadecenoylcarnitine(5) [cytosol] -> octadecenoylcarnitine(5) [mitochondria]
   Genes: SLC25A20
   Evidence: PMID 14598172
   MetaNetX MNXR96397 Closed in the default model.

46. Carnitine Octadecenoyl Transferase
   CoA + octadecenoylcarnitine(5) -> L-carnitine + oleoyl-CoA  (cytosol)
   Evidence: PMID 21749716
   MetaNetX MNXR96396 Closed in the default model.

47. Carnitine O-Palmitoyltransferase, EC 2.3.1.21
   L-carnitine + linolenoyl-CoA <-> CoA + Alpha-Linolenyl Carnitine  (cytosol)
   Genes: CPT1A or CPT1C or CPT1B
   MetaNetX MNXR101108

48. Transport into the Mitochondria (Carnitine)
   Alpha-Linolenyl Carnitine [cytosol] <-> Alpha-Linolenyl Carnitine [mitochondria]
   Genes: SLC25A20
   MetaNetX MNXR101109

49. Production of Decanoylcarnitine
   decanoyl-CoA + L-carnitine <-> CoA + Decanoyl Carnitine  (cytosol)
   Genes: CPT1A or CPT1C or CPT1B
   Evidence: PMID 18767270, 18075239

50. Transport of Decanoyl Carnitine into Extra Cellular Space
   Decanoyl Carnitine [cytosol] -> Decanoyl Carnitine [extracellular]
   Evidence: PMID 19720082 Closed in the default model.

51. Production of Sebacoylcarnitine
   L-carnitine + Sebacoyl Coenzyme A -> CoA + Sebacoyl Carnitine  (cytosol)
   Genes: CPT1A or CPT1C or CPT1B
   Evidence: PMID 20173117
   MetaNetX MNXR96375 Closed in the default model.

52. Transport of Sebacoyl Carnitine into Extra Cellular Space
   Sebacoyl Carnitine [cytosol] -> Sebacoyl Carnitine [extracellular]
   Evidence: PMID 6959231, 3119938
   MetaNetX MNXR96374 Closed in the default model.

53. Production of 3-Ohdecanoylcarnitinec
   L-carnitine + (S)-hydroxydecanoyl-CoA <-> CoA + 3-Hydroxydecanoylcarnitine  (cytosol)
   Genes: CPT1A or CPT1C or CPT1B
   Evidence: PMID 10657396, 15794660
   MetaNetX MNXR96376

54. Transport of 3-Hydroxydecanoyl Carnitine into Extra Cellular Space
   3-Hydroxydecanoylcarnitine [cytosol] -> 3-Hydroxydecanoylcarnitine [extracellular]
   Evidence: PMID 19720082
   MetaNetX MNXR97224 Closed in the default model.

55. Production of Dodecanoylcarnitine
   lauroyl-CoA + L-carnitine -> CoA + Lauroyl Carnitine  (cytosol)
   Genes: CPT1A or CPT1C or CPT1B
   Evidence: PMID 12828998, 9498103, 3955080 Closed in the default model.

56. Transport of Lauroyl Carnitine into Extra Cellular Space
   Lauroyl Carnitine [cytosol] -> Lauroyl Carnitine [extracellular]
   Evidence: PMID 21463612, 12828998, 9498103, 20026021 Closed in the default model.

57. Production of 3-Ohdodecanoylcarnitinec
   L-carnitine + (S)-3-hydroxydodecanoyl-CoA <-> CoA + 3-Hydroxydodecanoylcarnitine  (cytosol)
   Genes: CPT1A or CPT1C or CPT1B
   Evidence: PMID 10657396, 15794660
   MetaNetX MNXR96379

58. Transport of 3-Hydroxydodecanoyl Carnitine into Extra Cellular Space
   3-Hydroxydodecanoylcarnitine [cytosol] -> 3-Hydroxydodecanoylcarnitine [extracellular]
   Evidence: PMID 15535801
   MetaNetX MNXR97212 Closed in the default model.

59. Production of Myristoylcarnitine
   L-carnitine + myristoyl-CoA -> CoA + tetradecanoylcarnitine  (cytosol)
   Genes: CPT1A or CPT1C or CPT1B
   Evidence: PMID 19137688, 15653102, 12403251
   MetaNetX MNXR104972 Closed in the default model.

60. Production of 3-Hydroxytetradecenoyl Carnitine
   L-carnitine + 3-Hydroxy Tetradecenoyl-7 Coenzyme A <-> CoA + 3-Hydroxy Tetradecenoyl-7-Carnitine  (cytosol)
   Genes: CPT1A or CPT1C or CPT1B
   Evidence: PMID 21281499

61. Excretion of 3-Hydroxy Tetradecenoyl-7-Carnitine
   3-Hydroxy Tetradecenoyl-7-Carnitine [cytosol] -> 3-Hydroxy Tetradecenoyl-7-Carnitine [extracellular]
   Evidence: PMID 21281499 Closed in the default model.

62. Production of Tetradecadienoylcarnitine
   L-carnitine + Tetradecadienoyl Coenzyme A -> CoA + Tetradecadienoyl Carnitine  (cytosol)
   Genes: CPT1A or CPT1C or CPT1B
   Evidence: PMID 11433098 Closed in the default model.

63. Transport of Tetradecadienoyl Carnitine into Extra Cellular Space
   Tetradecadienoyl Carnitine [cytosol] -> Tetradecadienoyl Carnitine [extracellular]
   Evidence: PMID 19720082 Closed in the default model.

64. Production of 3-Hydroxytetradeca Dienoyl Carnitine
   L-carnitine + 3-Hydroxy Trans5,8Tetradecadienoyl Coenzyme A <-> CoA + 3-Hydroxy Trans5,8Tetradecadienoyl Carnitine  (cytosol)
   Genes: CPT1A or CPT1C or CPT1B
   Evidence: PMID 21281499

65. Excretion of 3-Hydroxy Trans5,8Tetradecadienoyl Carnitine
   3-Hydroxy Trans5,8Tetradecadienoyl Carnitine [cytosol] -> 3-Hydroxy Trans5,8Tetradecadienoyl Carnitine [extracellular]
   Evidence: PMID 21281499 Closed in the default model.

66. Production of 3-Hydroxytetradecanoylcarnitine
   L-carnitine + (S)-3-hydroxytetradecanoyl-CoA <-> CoA + 3-Hydroxy-Tetradecanoyl Carnitine  (cytosol)
   Genes: CPT1A or CPT1C or CPT1B
   Evidence: PMID 15896654
   MetaNetX MNXR96382

67. Transport of 3-Hydroxy-Tetradecanoyl Carnitine into Extra Cellular Space
   3-Hydroxy-Tetradecanoyl Carnitine [cytosol] -> 3-Hydroxy-Tetradecanoyl Carnitine [extracellular]
   Evidence: PMID 20583174
   MetaNetX MNXR100744 Closed in the default model.

68. Production of 3-Hydroxyhexadecenoylcarnitine
   L-carnitine + 3-Hydroxyhexadecenoyl Coenzyme A <-> CoA + 3-Hydroxyhexadecenoylcarnitine  (cytosol)
   Genes: CPT1A or CPT1C or CPT1B
   Evidence: PMID 15794660

69. Transport of 3-Hydroxyhexadecenoyl Carnitine into Extra Cellular Space
   3-Hydroxyhexadecenoylcarnitine [cytosol] -> 3-Hydroxyhexadecenoylcarnitine [extracellular]
   Evidence: PMID 19720082 Closed in the default model.

70. Production of 3-Hydroxy Hexadecadienoyl Carnitine
   L-carnitine + 3-Hydroxy Trans7,10-Hexadecadienoyl Coenzyme A <-> CoA + 3-Hydroxy Trans7,10-Hexadecadienoyl Carnitine  (cytosol)
   Genes: CPT1A or CPT1C or CPT1B
   Evidence: PMID 21281499

71. Excretion of 3-Hydroxy Trans7,10-Hexadecadienoyl Carnitine
   3-Hydroxy Trans7,10-Hexadecadienoyl Carnitine [cytosol] -> 3-Hydroxy Trans7,10-Hexadecadienoyl Carnitine [extracellular]
   Evidence: PMID 21281499 Closed in the default model.

72. Production of Hexadecanedioylcarnitine
   L-carnitine + Hexadecanedioyl Coenzyme A <-> CoA + Hexadecanedioic Acid Mono-L-Carnitine Ester  (cytosol)
   Genes: CPT1A or CPT1C or CPT1B
   Evidence: PMID 20173117

73. Transport of Hexadecanedioic Acid Mono-L-Carnitine Ester into Extra Cellular Space
   Hexadecanedioic Acid Mono-L-Carnitine Ester [cytosol] -> Hexadecanedioic Acid Mono-L-Carnitine Ester [extracellular]
   Evidence: PMID 2064600 Closed in the default model.

74. Production of 3-Hydroxyhexadecanoylcarnitinec
   L-carnitine + 3-Hydroxyhexadecanoyl Coenzyme A <-> CoA + 3-Hydroxyhexadecanoylcarnitine  (cytosol)
   Genes: CPT1A or CPT1C or CPT1B
   Evidence: PMID 15794660
   MetaNetX MNXR96392

75. Transport of 3-Hydroxyhexadecanoyl Carnitine into Extra Cellular Space
   3-Hydroxyhexadecanoylcarnitine [cytosol] -> 3-Hydroxyhexadecanoylcarnitine [extracellular]
   Evidence: PMID 19720082
   MetaNetX MNXR100618 Closed in the default model.

76. Production of 3-Hydroxyoctadecadienoylcarnitine
   L-carnitine + 3-Hydroxyoctadecadienoyl Coenzyme A <-> CoA + 3-Hydroxyoctadecadienoylcarnitine  (cytosol)
   Genes: CPT1A or CPT1C or CPT1B
   Evidence: PMID 15794660

77. Transport of 3-Hydroxyoctadecadienoyl Carnitine into Extra Cellular Space
   3-Hydroxyoctadecadienoylcarnitine [cytosol] -> 3-Hydroxyoctadecadienoylcarnitine [extracellular] Closed in the default model.

78. Production of 3-Hydroxyoctadecanoylcarnitine
   L-carnitine + (S)-3-Hydroxyoctadecanoyl Coenzyme A <-> CoA + 3-Hydroxyoctadecanoyl Carnitine  (cytosol)
   Genes: CPT1A or CPT1C or CPT1B
   Evidence: PMID 7977144

79. Transport of 3-Hydroxyoctadecanoyl Carnitine into Extra Cellular Space
   3-Hydroxyoctadecanoyl Carnitine [cytosol] -> 3-Hydroxyoctadecanoyl Carnitine [extracellular]
   Evidence: PMID 19720082 Closed in the default model.

80. Production of 3-Hydroxybytyryl Carnitinec
   L-carnitine + (R)-3-hydroxybutanoyl-CoA <-> CoA + 3-Hydroxy Butyryl Carnitine  (cytosol)
   Genes: CPT1A or CPT1C or CPT1B
   Evidence: PMID 17442642
   MetaNetX MNXR96417

81. Transport of 3-Hydroxy Butyryl Carnitine into Extra Cellular Space
   3-Hydroxy Butyryl Carnitine [cytosol] -> 3-Hydroxy Butyryl Carnitine [extracellular]
   Evidence: PMID 20157782, 17347912, 11489939
   MetaNetX MNXR96226 Closed in the default model.

82. Production of Isovalerylcarnitine
   L-carnitine + isovaleryl-CoA <-> CoA + Isovaleryl Carnitine  (cytosol)
   Genes: CPT1A or CPT1C or CPT1B
   Evidence: PMID 20807522, 20591710
   MetaNetX MNXR96421

83. Transport of Isovaleryl Carnitine into the Extra Cellular Space
   Isovaleryl Carnitine [cytosol] -> Isovaleryl Carnitine [extracellular]
   Evidence: PMID 19720082
   MetaNetX MNXR100895 Closed in the default model.

84. Production of Tiglylcarnitine
   L-carnitine + tiglyl-CoA <-> CoA + Tiglyl Carnitine  (cytosol)
   Genes: CPT1A or CPT1C or CPT1B
   Evidence: PMID 8930414, 14518824
   MetaNetX MNXR96422

85. Transport of Tiglyl Carnitine into the Extra Cellular Fluid
   Tiglyl Carnitine [cytosol] -> Tiglyl Carnitine [extracellular]
   Evidence: PMID 20157782
   MetaNetX MNXR104864 Closed in the default model.

86. Production of Hexanoylcarnitine
   hexanoyl-CoA + L-carnitine <-> CoA + Hexanoyl Carnitine  (cytosol)
   Genes: CPT1A or CPT1C or CPT1B
   Evidence: PMID 8214594, 8496747, 8491807

87. Transport of Hexanoyl Carnitine into the Extra Cellular Fluid
   Hexanoyl Carnitine [cytosol] -> Hexanoyl Carnitine [extracellular]
   Evidence: PMID 19720082 Closed in the default model.

88. Production of Adipoylcarnitine
   L-carnitine + Adipoyl Coenzyme A -> CoA + Adipoyl Carnitine  (cytosol)
   Genes: CPT1A or CPT1C or CPT1B
   MetaNetX MNXR95475 Closed in the default model.

89. Transport of Adipoyl Carnitine into the Extra Cellular Fluid
   Adipoyl Carnitine [cytosol] -> Adipoyl Carnitine [extracellular]
   Evidence: PMID 19720082
   MetaNetX MNXR96424 Closed in the default model.

90. Production of Suberylcarnitine
   L-carnitine + Suberyl Coenzyme A -> CoA + Suberyl Carnitine  (cytosol)
   Genes: CPT1A or CPT1C or CPT1B
   MetaNetX MNXR96430 Closed in the default model.

91. Transport of Suberyl Carnitine into the Extra Cellular Space
   Suberyl Carnitine [cytosol] -> Suberyl Carnitine [extracellular]
   Evidence: PMID 6959231
   MetaNetX MNXR96431 Closed in the default model.

92. Formation of Dodecanedioyl Carnitine
   L-carnitine + Dodecanedioyl Coenzyme A -> CoA + Dodecanedioyl Carnitine  (cytosol)
   Genes: CPT1A or CPT1C or CPT1B
   Evidence: PMID 16146704 Closed in the default model.

93. Excretion of Dodecanedioyl Carnitine
   Dodecanedioyl Carnitine [cytosol] -> Dodecanedioyl Carnitine [extracellular]
   Evidence: PMID 16146704 Closed in the default model.

94. Transport of Dodecanedioyl Carnitine into Cytosol
   Dodecanedioyl Carnitine [peroxisome] <-> Dodecanedioyl Carnitine [cytosol]
   Genes: SLC25A20
   Evidence: PMID 18264800

95. Malonylcoa->Malonylcarnitine
   L-carnitine + malonyl-CoA -> CoA + Malonyl Carnitine  (cytosol)
   Genes: CPT1A or CPT1C or CPT1B
   Evidence: PMID 12651823, 18192268 Closed in the default model.

96. Transport of Malonyl Carnitine into Extra Cellular Space
   Malonyl Carnitine [cytosol] -> Malonyl Carnitine [extracellular]
   Evidence: PMID 19720082 Closed in the default model.

97. Succ->C4Dcc
   L-carnitine + succinyl-CoA <-> CoA + Succinyl Carnitine  (cytosol)
   Genes: CPT1A or CPT1C or CPT1B
   Evidence: PMID 15060085

98. Transport of Succinyl Carnitine into Cytosol
   Succinyl Carnitine [peroxisome] <-> Succinyl Carnitine [cytosol]
   Genes: SLC25A20
   Evidence: PMID 18264800
   MetaNetX MNXR96416

99. Transport of Succinyl Carnitine into the Extra Cellular Space
   Succinyl Carnitine [cytosol] -> Succinyl Carnitine [extracellular]
   Evidence: PMID 9266369
   MetaNetX MNXR96416 Closed in the default model.

100. Production of Glutaryl Carnitine
   H+ + L-carnitine + glutaryl-CoA <-> CoA + Glutaryl Carnitine  (cytosol)
   Genes: CPT1A or CPT1C or CPT1B
   Evidence: PMID 16602100

101. Transport of Glutaryl Carnitine into the Extra Cellular Fluid
   Glutaryl Carnitine [cytosol] -> Glutaryl Carnitine [extracellular]
   Evidence: PMID 19720082

102. (3-Hydroxyisovalerylcoa->3-Hydroxyisovalerylcarnitine)
   L-carnitine + 3-Hydroxyisovaleryl Coenzyme A <-> CoA + 3-Hydroxy-Isovaleryl Carnitine  (cytosol)
   Genes: CPT1A or CPT1C or CPT1B
   Evidence: PMID 8582058

103. Transport of 3-Hydroxy-Isovaleryl Carnitine into Extra Cellular Space
   3-Hydroxy-Isovaleryl Carnitine [cytosol] -> 3-Hydroxy-Isovaleryl Carnitine [extracellular]
   Evidence: PMID 19720082 Closed in the default model.

104. Transport of 11-Octadecenoyl Carnitine into the Mitochondrial Matrix
   L-carnitine + 11-Octadecenoyl Coenzyme A <-> CoA + 11-Octadecenoyl Carnitine  (cytosol)
   Genes: CPT1A or CPT1C or CPT1B
   MetaNetX MNXR102139

105. Transport of 11-Octadecenoyl Carnitine into the Mitochondrial Matrix
   11-Octadecenoyl Carnitine [cytosol] <-> 11-Octadecenoyl Carnitine [mitochondria]
   Genes: SLC25A20
   MetaNetX MNXR102140

106. Transport of 11-Octadecenoyl Carnitine into the Mitochondrial Matrix
   CoA + 11-Octadecenoyl Carnitine <-> L-carnitine + 11-Octadecenoyl Coenzyme A  (mitochondria)
   Genes: CPT2
   MetaNetX MNXR102139

107. Beta Oxidation Fatty Acid, EC 4.2.1.74
   5 CoA + 4 FAD + 5 H2O + 5 NAD+ + 11-Octadecenoyl Coenzyme A -> 5 acetyl-CoA + 4 FADH2 + 5 H+ + 5 NADH + octanoyl-CoA  (mitochondria)
   Genes: ACADM or ACADS
   MetaNetX MNXR99316 Closed in the default model.

108. Fatty Acid Beta Oxidation (C18:1->C16:1), Mitochondrial
   CoA + FAD + H2O + NAD+ + 11-Octadecenoyl Coenzyme A -> acetyl-CoA + FADH2 + H+ + NADH + palmitoleoyl-CoA  (mitochondria)
   Genes: ACADVL and HADHA and HADHB
   Evidence: PMID 20195903, 20490924, 17143551

109. Beta Oxidation Fatty Acid, EC 4.2.1.74
   4 CoA + 3 FAD + 4 H2O + 4 NAD+ + palmitoleoyl-CoA -> 4 acetyl-CoA + 3 FADH2 + 4 H+ + 4 NADH + octanoyl-CoA  (mitochondria)
   Genes: ACADM or ACADS
   MetaNetX MNXR99302 Closed in the default model.

110. Fatty Acid Beta Oxidation (C16:1->C14:1), Mitochondrial
   CoA + FAD + H2O + NAD+ + palmitoleoyl-CoA -> acetyl-CoA + FADH2 + H+ + NADH + 7-Tetradecenoyl Coenzyme A  (mitochondria)
   Genes: ACADVL and HADHA and HADHB
   Evidence: PMID 20195903, 20490924, 17143551

111. Fatty Acid Beta Oxidation (C14:1->C12:1), Mitochondrial
   CoA + FAD + H2O + NAD+ + 7-Tetradecenoyl Coenzyme A -> acetyl-CoA + FADH2 + H+ + NADH + 5-Dodecenoyl Coenzyme A  (mitochondria)
   Genes: ACADVL and HADHA and HADHB
   Evidence: PMID 20195903, 20490924, 17143551

112. Fatty Acid Beta Oxidation (C12:1->C10:1), Mitochondrial
   CoA + FAD + H2O + NAD+ + 5-Dodecenoyl Coenzyme A -> acetyl-CoA + FADH2 + H+ + NADH + trans-3-decenoyl-CoA  (mitochondria)
   Genes: ACADM and ECHS1 and HADH and ACAA2
   Evidence: PMID 20195903, 20490924, 17143551

113. Fatty Acid Beta Oxidation (C14:1->C14:1Oh), Mitochondrial
   FAD + H2O + 7-Tetradecenoyl Coenzyme A -> FADH2 + 3-Hydroxy Tetradecenoyl-7 Coenzyme A  (mitochondria)
   Genes: ACADVL and HADHA
   Evidence: PMID 21281499

114. Transport of 3-Hydroxytetradecenoyl Coenzyme A from Mitochondria into Cytosol
   3-Hydroxy Tetradecenoyl-7 Coenzyme A [mitochondria] <-> 3-Hydroxy Tetradecenoyl-7 Coenzyme A [cytosol]
   Genes: DBI
   Evidence: PMID 20511713, 11859412, 16908521, 8001684

115. Production of 3-Hydroxyhexadecenoylcoa
   FAD + H2O + palmitoleoyl-CoA -> FADH2 + 3-Hydroxyhexadecenoyl Coenzyme A  (mitochondria)
   Genes: ACADVL and HADHA
   Evidence: PMID 9510849, 10657369

116. Transport of 3-Hydroxyhexadecenoylcoa from Mitochondria into the Cytosol
   3-Hydroxyhexadecenoyl Coenzyme A [mitochondria] <-> 3-Hydroxyhexadecenoyl Coenzyme A [cytosol]
   Genes: DBI
   Evidence: PMID 20511713, 11859412, 16908521, 8001684

117. Beta Oxidation of Fatty Acid, EC 4.2.1.74
   5 CoA + 2 FAD + 5 H2O + linolenoyl-CoA + 5 NAD+ -> 5 acetyl-CoA + 2 FADH2 + 5 H+ + 5 NADH + octanoyl-CoA  (mitochondria)
   Genes: ACADM or ACADS
   MetaNetX MNXR99325 Closed in the default model.

118. Fatty Acid Beta Oxidation (C18:3->C16:3), Mitochondrial
   CoA + FAD + H2O + linolenoyl-CoA + NAD+ -> acetyl-CoA + FADH2 + H+ + NADH + 7,10,13-Hexadecatrienoyl Coenzyme A  (mitochondria)
   Genes: ACADVL and HADHA and HADHB
   Evidence: PMID 20195903, 20490924, 17143551

119. Fatty Acid Beta Oxidation (C16:3->C14:3), Mitochondrial
   CoA + FAD + H2O + NAD+ + 7,10,13-Hexadecatrienoyl Coenzyme A -> acetyl-CoA + FADH2 + H+ + NADH + 5,8,11-Tetradecatrienoyl Coenzyme A  (mitochondria)
   Genes: ACADVL and HADHA and HADHB
   Evidence: PMID 20195903, 20490924, 17143551

120. Fatty Acid Beta Oxidation (C14:3->C12:3), Mitochondrial
   CoA + FAD + H2O + NAD+ + 5,8,11-Tetradecatrienoyl Coenzyme A -> acetyl-CoA + FADH2 + H+ + NADH + 3,6,9-Dodecatrienoyl Coenzyme A  (mitochondria)
   Genes: ACADVL and HADHA and HADHB
   Evidence: PMID 20195903, 20490924, 17143551

121. Isomerization (C12:3), Mitochondrial
   3,6,9-Dodecatrienoyl Coenzyme A -> 2,6,9-Dodecatrienoyl Coenzyme A  (mitochondria)
   Genes: ECI1
   Evidence: PMID 15351645

122. Fatty Acid Beta Oxidation (C12:3->C10:2), Mitochondrial
   CoA + H2O + NAD+ + 2,6,9-Dodecatrienoyl Coenzyme A -> acetyl-CoA + H+ + NADH + 4,7-Decadienoyl Coenzyme A  (mitochondria)
   Genes: ECHS1 and HADH and ACAA2
   Evidence: PMID 20195903, 20490924, 17143551

123. Fatty Acid Beta Oxidation (C10:2->C10:3), Mitochondrial
   FAD + 4,7-Decadienoyl Coenzyme A -> FADH2 + 2,4,7-Decatrienoyl Coenzyme A  (mitochondria)
   Genes: ACADM
   Evidence: PMID 15337167

124. Fatty Acid Beta Oxidation (C10:3->C10:2), Mitochondrial
   H+ + NADPH + 2,4,7-Decatrienoyl Coenzyme A -> NADP+ + 3,7-Decadienoyl Coenzyme A  (mitochondria)
   Genes: DECR1
   Evidence: PMID 7818482

125. Isomerization (C10:2), Mitochondrial
   3,7-Decadienoyl Coenzyme A -> 2,7-Decadienoyl Coenzyme A  (mitochondria)
   Genes: ECI1
   Evidence: PMID 15351645

126. Fatty Acid Beta Oxidation (C10:2->C8:1), Mitochondrial
   CoA + H2O + NAD+ + 2,7-Decadienoyl Coenzyme A -> acetyl-CoA + H+ + NADH + 5-Octenoyl Coenzyme A  (mitochondria)
   Genes: ECHS1 and HADH and ACAA2
   Evidence: PMID 20195903, 20490924, 17143551

127. Fatty Acid Beta Oxidation (C8:1->C6:1), Mitochondrial
   CoA + FAD + H2O + NAD+ + 5-Octenoyl Coenzyme A -> acetyl-CoA + FADH2 + H+ + NADH + 3-Hexenoyl Coenzyme A  (mitochondria)
   Genes: ACADM and ECHS1 and HADH and ACAA2
   Evidence: PMID 20195903, 20490924, 17143551

128. Isomerization (C6:1), Mitochondrial
   3-Hexenoyl Coenzyme A -> (2E)-hexenoyl-CoA  (mitochondria)
   Genes: ECI1
   Evidence: PMID 15351645

129. Hydrolysis of 7, 10, 13-Hexadecatrienoylcoa to 7, 10, 13-Hexadecatrienoic Acid, EC 3.1.2.2
   H2O + 7,10,13-Hexadecatrienoyl Coenzyme A -> CoA + H+ + (Z,Z,Z)-7,10,13-Hexadecatrienoic Acid  (mitochondria)
   Genes: ACOT7 or ACOT8 or ACOT13 or ACOT2
   Evidence: PMID 11755680 Closed in the default model.

130. Beta Oxidation Fatty Acid, EC 4.2.1.74
   5 CoA + 4 FAD + 5 H2O + 5 NAD+ + oleoyl-CoA -> 5 acetyl-CoA + 4 FADH2 + 5 H+ + 5 NADH + octanoyl-CoA  (mitochondria)
   Genes: ACADM or ACADS
   MetaNetX MNXR99317 Closed in the default model.

131. Fatty-Acid- Coenzyme A Ligase, EC 6.2.1.3
   ATP + CoA + Phytanate <-> AMP + phytanoyl-CoA + PPi  (cytosol)
   Genes: SLC27A2
   MetaNetX MNXR99186

132. Fatty-Acid- Coenzyme A Ligase (Butanoate), Mitochondrial, EC 6.2.1.2
   ATP + CoA + butyrate -> AMP + butyryl-CoA + PPi  (mitochondria)
   Genes: ACSM1
   Evidence: PMID 11470804, 3297476
   MetaNetX MNXR99200 Closed in the default model.

133. Beta Oxidation of Long Chain Fatty Acid (Odd Chain), EC 1.3.99.3
   7 CoA + 7 FAD + 7 H2O + heptadecanoyl-CoA + 7 NAD+ -> 7 acetyl-CoA + 7 FADH2 + 7 H+ + 7 NADH + propanoyl-CoA  (mitochondria)
   Genes: ACADM
   Evidence: PMID 2565344
   MetaNetX MNXR99312

134. Beta Oxidation of Fatty Acid, EC 4.2.1.74
   5 CoA + 3 FAD + 5 H2O + linoleoyl-CoA + 5 NAD+ -> 5 acetyl-CoA + 3 FADH2 + 5 H+ + 5 NADH + octanoyl-CoA  (mitochondria)
   Genes: ACADM or ACADS
   MetaNetX MNXR99321 Closed in the default model.

135. Beta Oxidation of Fatty Acid, EC 4.2.1.74
   (6Z,9Z)-octadecadienoyl-CoA + 5 CoA + 3 FAD + 5 H2O + 5 NAD+ -> 5 acetyl-CoA + 3 FADH2 + 5 H+ + 5 NADH + octanoyl-CoA  (mitochondria)
   Genes: ACADM or ACADS
   MetaNetX MNXR99322 Closed in the default model.

136. Beta Oxidation of Long Chain Fatty Acid, EC 4.2.1.74
   CoA + eicosanoyl-CoA + FAD + H2O + NAD+ -> acetyl-CoA + FADH2 + H+ + NADH + stearoyl-CoA  (mitochondria)
   Genes: ACADM or ACADS
   MetaNetX MNXR99336 Closed in the default model.

137. Beta Oxidation of Long Chain Fatty Acid, EC 1.3.99.3
   CoA + FAD + H2O + NAD+ + stearoyl-CoA -> acetyl-CoA + FADH2 + H+ + NADH + palmitoyl-CoA  (mitochondria)
   Genes: ACADM or ACADS
   Evidence: PMID 2565344, 3035565
   MetaNetX MNXR99313 Closed in the default model.

138. Beta Oxidation of Long Chain Fatty Acid, EC 1.3.99.3
   7 CoA + 7 FAD + 7 H2O + 7 NAD+ + palmitoyl-CoA -> 8 acetyl-CoA + 7 FADH2 + 7 H+ + 7 NADH  (mitochondria)
   Genes: ACADM or ACADS
   Evidence: PMID 2565344, 3035565
   MetaNetX MNXR99294 Closed in the default model.

139. Beta Oxidation of Long Chain Fatty Acid, EC 4.2.1.74
   4 CoA + 4 FAD + 4 H2O + 4 NAD+ + palmitoyl-CoA -> 4 acetyl-CoA + 4 FADH2 + 4 H+ + 4 NADH + octanoyl-CoA  (mitochondria)
   Genes: ACADM or ACADS
   MetaNetX MNXR99297 Closed in the default model.

140. Palmitoyl Coenzyme A:Oxygen 2-Oxidoreductase, EC 1.3.99.3
   palmitoyl-CoA + ubiquinone -> (2E)-hexadecenoyl-CoA + ubiquinol  (mitochondria)
   Genes: ACADVL or ACOX3 or ACADL or ACADM or ACOX1
   Evidence: PMID 17603022, 1774065, 3597357, 6240978, 7876265 Closed in the default model.

141. Fatty Acid Beta Oxidation (C16->C14), Mitochondrial
   CoA + FAD + H2O + NAD+ + palmitoyl-CoA -> acetyl-CoA + FADH2 + H+ + myristoyl-CoA + NADH  (mitochondria)
   Genes: ACADVL and HADHA and HADHB
   Evidence: PMID 20195903, 20490924, 17143551
   MetaNetX MNXR99295

142. Beta Oxidation of Long Chain Fatty Acid, EC 1.3.99.3
   6 CoA + 6 FAD + 6 H2O + myristoyl-CoA + 6 NAD+ -> 7 acetyl-CoA + 6 FADH2 + 6 H+ + 6 NADH  (mitochondria)
   Genes: ACADM or ACADS
   Evidence: PMID 2565344
   MetaNetX MNXR99281 Closed in the default model.

143. Trans-Tetradec-2-Enoyl Coenzyme A Reductase, EC 1.3.1.38
   myristoyl-CoA + NADP+ -> (2E)-tetradecenoyl-CoA + H+ + NADPH  (mitochondria)
   Genes: PECR or MECR
   Evidence: PMID 12654921
   MetaNetX MNXR105364 Closed in the default model.

144. Acyl-CoA Oxidase, EC 1.3.3.6
   myristoyl-CoA + ubiquinone -> (2E)-tetradecenoyl-CoA + ubiquinol  (mitochondria)
   Genes: ACOX3 or ACOX1
   Evidence: PMID 17603022, 1774065, 3597357, 6240978, 7876265 Closed in the default model.

145. Fatty Acid Beta Oxidation (C14->C12), Mitochondrial
   CoA + FAD + H2O + myristoyl-CoA + NAD+ -> acetyl-CoA + FADH2 + H+ + lauroyl-CoA + NADH  (mitochondria)
   Genes: ACADVL and HADHA and HADHB
   Evidence: PMID 20195903, 20490924, 17143551
   MetaNetX MNXR99282

146. Trans-Dodec-2-Enoyl Coenzyme A Reductase, EC 1.3.1.38
   lauroyl-CoA + NADP+ -> (2E)-dodecenoyl-CoA + H+ + NADPH  (mitochondria)
   Genes: PECR or MECR
   Evidence: PMID 12654921
   MetaNetX MNXR95373 Closed in the default model.

147. Acyl-CoA Oxidase, EC 1.3.3.6
   lauroyl-CoA + ubiquinone -> (2E)-dodecenoyl-CoA + ubiquinol  (mitochondria)
   Genes: ACOX3 or ACOX1
   Evidence: PMID 17603022, 1774065, 3597357, 6240978, 7876265 Closed in the default model.

148. Fatty Acid Beta Oxidation (C12->C10), Mitochondrial
   CoA + FAD + H2O + lauroyl-CoA + NAD+ -> acetyl-CoA + decanoyl-CoA + FADH2 + H+ + NADH  (mitochondria)
   Genes: ACADM and ECHS1 and HADH and ACAA2
   Evidence: PMID 20195903, 20490924, 17143551
   MetaNetX MNXR99273

149. Trans-Dec-2-Enoyl Coenzyme A Reductase, EC 1.3.1.38
   decanoyl-CoA + NADP+ <-> (2E)-decenoyl-CoA + H+ + NADPH  (mitochondria)
   Genes: PECR or MECR
   Evidence: PMID 12654921
   Rhea 44963, 44960; MetaNetX MNXR95372

150. Fatty Acid Beta Oxidation (C10:1->C8), Mitochondrial
   (2E)-decenoyl-CoA + CoA + H2O + NAD+ -> acetyl-CoA + H+ + NADH + octanoyl-CoA  (mitochondria)
   Genes: ECHS1 and HADH and ACAA2
   Evidence: PMID 20195903, 20490924, 17143551

151. Acyl-CoA Oxidase, EC 1.3.3.6
   decanoyl-CoA + ubiquinone -> (2E)-decenoyl-CoA + ubiquinol  (mitochondria)
   Genes: ACOX3 or ACOX1
   Evidence: PMID 17603022, 1774065, 3597357, 6240978, 7876265 Closed in the default model.

152. Fatty Acid Beta Oxidation (C10->Ohc10), Mitochondrial
   decanoyl-CoA + FAD + H2O -> (S)-hydroxydecanoyl-CoA + FADH2  (mitochondria)
   Genes: ACADM and ECHS1
   Evidence: PMID 1730577, 1912723, 7318031

153. Transport of (S)-3-Hydroxydecanoyl Coenzyme A from Mitochondria into the Cytosol
   (S)-hydroxydecanoyl-CoA [mitochondria] <-> (S)-hydroxydecanoyl-CoA [cytosol]
   Genes: DBI
   Evidence: PMID 20511713, 11859412, 16908521, 8001684
   MetaNetX MNXR100582

154. Fatty Acid Beta Oxidation (C10->C8), Mitochondrial
   CoA + decanoyl-CoA + FAD + H2O + NAD+ -> acetyl-CoA + FADH2 + H+ + NADH + octanoyl-CoA  (mitochondria)
   Genes: ACADM and ECHS1 and HADH and ACAA2
   Evidence: PMID 20195903, 20490924, 17143551
   MetaNetX MNXR99262

155. Fatty Acid Beta Oxidation (C12->Ohc12), Mitochondrial
   FAD + H2O + lauroyl-CoA -> (S)-3-hydroxydodecanoyl-CoA + FADH2  (mitochondria)
   Genes: ACADM and ECHS1
   Evidence: PMID 1730577

156. Transport of (S)-3-Hydroxydodecanoyl Coenzyme A from Mitochondria into the Cytosol
   (S)-3-hydroxydodecanoyl-CoA [mitochondria] <-> (S)-3-hydroxydodecanoyl-CoA [cytosol]
   Genes: DBI
   Evidence: PMID 20511713, 11859412, 16908521, 8001684
   MetaNetX MNXR100585

157. Fatty Acid Beta Oxidation (C14->C14Oh), Mitochondrial
   FAD + H2O + myristoyl-CoA -> (S)-3-hydroxytetradecanoyl-CoA + FADH2  (mitochondria)
   Genes: ACADVL and HADHA
   Evidence: PMID 11427448

158. Transport of (S)-3-Hydroxytetradecanoyl Coenzyme A from Mitochondria into the Cytosol
   (S)-3-hydroxytetradecanoyl-CoA [mitochondria] <-> (S)-3-hydroxytetradecanoyl-CoA [cytosol]
   Genes: DBI
   Evidence: PMID 20511713, 11859412, 16908521, 8001684
   MetaNetX MNXR100743

Subsystem: Fatty acid oxidation